A KEGG organism pathway
Organism: Maridesulfovibrio salexigens (Prokaryotes > Bacteria > Thermodesulfobacteriota > Maridesulfovibrio)
Projected from a reference pathway through KEGG orthologs, so not all of it need apply to this organism.

Reaction sequence 1:
1) Pyruvate => (S)-2-Acetolactate. (S)-2-Acetolactate + CO2 <=> 2 Pyruvate (R00226, EC 2.2.1.6). Catalysed by acetolactate synthase I/II/III large subunit: Desal_1769, Desal_2398; acetolactate synthase I/III small subunit: Desal_1479, Desal_1770, Desal_2397.
2) (S)-2-Acetolactate <=> 3-Hydroxy-3-methyl-2-oxobutanoic acid (R05071, EC 1.1.1.86). Catalysed by ketol-acid reductoisomerase: Desal_2396.
3) 3-Hydroxy-3-methyl-2-oxobutanoic acid => (R)-2,3-Dihydroxy-3-methylbutanoate. (R)-2,3-Dihydroxy-3-methylbutanoate + NADP+ <=> 3-Hydroxy-3-methyl-2-oxobutanoic acid + NADPH + H+ (R04440, EC 1.1.1.86). Catalysed by ketol-acid reductoisomerase: Desal_2396.
* Alternative to steps 2-3: (S)-2-Acetolactate => (R)-2,3-Dihydroxy-3-methylbutanoate. (R)-2,3-Dihydroxy-3-methylbutanoate + NADP+ <=> (S)-2-Acetolactate + NADPH + H+ (R04439, EC 1.1.1.86). Catalysed by ketol-acid reductoisomerase: Desal_2396.
4) (R)-2,3-Dihydroxy-3-methylbutanoate => 3-Methyl-2-oxobutanoic acid. (R)-2,3-Dihydroxy-3-methylbutanoate <=> 3-Methyl-2-oxobutanoic acid + H2O (R04441, EC 4.2.1.9). Catalysed by dihydroxy-acid dehydratase: Desal_3776.
5) 3-Methyl-2-oxobutanoic acid <=> L-Valine. L-Valine + 2-Oxoglutarate <=> 3-Methyl-2-oxobutanoic acid + L-Glutamate (R01214, EC 2.6.1.42). Catalysed by branched-chain amino acid aminotransferase: Desal_2302, Desal_2437.
6) New starting compound: 2-Oxobutanoate => (S)-2-Aceto-2-hydroxybutanoate. Pyruvate + 2-Oxobutanoate <=> (S)-2-Aceto-2-hydroxybutanoate + CO2 (R08648, EC 2.2.1.6). Catalysed by acetolactate synthase I/II/III large subunit: Desal_1769, Desal_2398; acetolactate synthase I/III small subunit: Desal_1479, Desal_1770, Desal_2397.
7) (S)-2-Aceto-2-hydroxybutanoate <=> (R)-3-Hydroxy-3-methyl-2-oxopentanoate (R05069, EC 1.1.1.86). Catalysed by ketol-acid reductoisomerase: Desal_2396.
8) (R)-3-Hydroxy-3-methyl-2-oxopentanoate => (R)-2,3-Dihydroxy-3-methylpentanoate. (R)-2,3-Dihydroxy-3-methylpentanoate + NADP+ <=> (R)-3-Hydroxy-3-methyl-2-oxopentanoate + NADPH + H+ (R05068, EC 1.1.1.86). Catalysed by ketol-acid reductoisomerase: Desal_2396.
9) (R)-2,3-Dihydroxy-3-methylpentanoate => (S)-3-Methyl-2-oxopentanoic acid. (R)-2,3-Dihydroxy-3-methylpentanoate <=> (S)-3-Methyl-2-oxopentanoic acid + H2O (R05070, EC 4.2.1.9). Catalysed by dihydroxy-acid dehydratase: Desal_3776.
10) (S)-3-Methyl-2-oxopentanoic acid <=> L-Isoleucine. L-Isoleucine + 2-Oxoglutarate <=> (S)-3-Methyl-2-oxopentanoic acid + L-Glutamate (R02199, EC 2.6.1.42). Catalysed by branched-chain amino acid aminotransferase: Desal_2302, Desal_2437.

Reaction sequence 2:
1) L-Glutamate => N-Acetyl-L-glutamate. Acetyl-CoA + L-Glutamate <=> CoA + N-Acetyl-L-glutamate (R00259, EC 2.3.1.1). Catalysed by amino-acid N-acetyltransferase: Desal_3659; glutamate N-acetyltransferase / amino-acid N-acetyltransferase: Desal_0223.
2) N-Acetyl-L-glutamate => N-Acetyl-L-glutamate 5-phosphate. ATP + N-Acetyl-L-glutamate <=> ADP + N-Acetyl-L-glutamate 5-phosphate (R02649, EC 2.7.2.8). Catalysed by acetylglutamate kinase: Desal_0839.
3) N-Acetyl-L-glutamate 5-phosphate => N-Acetyl-L-glutamate 5-semialdehyde. N-Acetyl-L-glutamate 5-semialdehyde + Orthophosphate + NADP+ <=> N-Acetyl-L-glutamate 5-phosphate + NADPH + H+ (R03443, EC 1.2.1.38). Catalysed by N-acetyl-gamma-glutamyl-phosphate reductase: Desal_2959.
4) N-Acetyl-L-glutamate 5-semialdehyde => N-Acetylornithine. N-Acetylornithine + 2-Oxoglutarate <=> N-Acetyl-L-glutamate 5-semialdehyde + L-Glutamate (R02283, EC 2.6.1.11). Catalysed by acetylornithine/N-succinyldiaminopimelate aminotransferase: Desal_1559, Desal_1626.
5) N-Acetylornithine => L-Ornithine. N-Acetylornithine + L-Glutamate <=> L-Ornithine + N-Acetyl-L-glutamate (R02282, EC 2.3.1.35). Catalysed by glutamate N-acetyltransferase / amino-acid N-acetyltransferase: Desal_0223.

Reaction sequence 3 (genes listed for only part of it):
1) Oxaloacetate + Acetyl-CoA => Citrate. Citrate + CoA <=> Acetyl-CoA + H2O + Oxaloacetate (R00351, EC 2.3.3.1). Catalysed by citrate synthase: Desal_0827.
2) Citrate => Isocitrate. Reaction R01325 then R01900 or R01324. No gene is listed for this step.
3) Isocitrate => 2-Oxoglutarate. Isocitrate + NADP+ <=> Oxalosuccinate + NADPH + H+ (R01899, EC 1.1.1.42). Catalysed by isocitrate dehydrogenase: Desal_1093. Then: Oxalosuccinate <=> 2-Oxoglutarate + CO2 (R00268, EC 1.1.1.42). Catalysed by isocitrate dehydrogenase: Desal_1093. Alternatively: Isocitrate + NADP+ <=> 2-Oxoglutarate + CO2 + NADPH + H+ (R00267, EC 1.1.1.42). Catalysed by isocitrate dehydrogenase: Desal_1093.

Reaction sequence 4:
1) 3-Methyl-2-oxobutanoic acid + Acetyl-CoA => alpha-Isopropylmalate. alpha-Isopropylmalate + CoA <=> Acetyl-CoA + 3-Methyl-2-oxobutanoic acid + H2O (R01213, EC 2.3.3.13). Catalysed by 2-isopropylmalate synthase: Desal_1582, Desal_1998.
2) alpha-Isopropylmalate => (2R,3S)-3-Isopropylmalate. alpha-Isopropylmalate <=> 2-Isopropylmaleate + H2O (R03968, EC 4.2.1.33). Catalysed by 3-isopropylmalate/(R)-2-methylmalate dehydratase large subunit: Desal_1583; 3-isopropylmalate/(R)-2-methylmalate dehydratase small subunit: Desal_1584. Then: (2R,3S)-3-Isopropylmalate <=> 2-Isopropylmaleate + H2O (R04001, EC 4.2.1.33). Catalysed by 3-isopropylmalate/(R)-2-methylmalate dehydratase large subunit: Desal_1583; 3-isopropylmalate/(R)-2-methylmalate dehydratase small subunit: Desal_1584.
3) (2R,3S)-3-Isopropylmalate => 4-Methyl-2-oxopentanoate. (2R,3S)-3-Isopropylmalate + NAD+ <=> (2S)-2-Isopropyl-3-oxosuccinate + NADH + H+ (R04426, EC 1.1.1.85). Catalysed by 3-isopropylmalate dehydrogenase: Desal_1585. Then: 4-Methyl-2-oxopentanoate + CO2 <=> (2S)-2-Isopropyl-3-oxosuccinate (R01652). Non-enzymatic.

Reaction sequence 5 (genes listed for only part of it):
1) Pyruvate + Thiamin diphosphate => 2-(alpha-Hydroxyethyl)thiamine diphosphate. Pyruvate + Thiamin diphosphate <=> 2-(alpha-Hydroxyethyl)thiamine diphosphate + CO2 (R00014, EC 2.2.1.6). Catalysed by acetolactate synthase I/II/III large subunit: Desal_1769, Desal_2398; acetolactate synthase I/III small subunit: Desal_1479, Desal_1770, Desal_2397.
2) 2-(alpha-Hydroxyethyl)thiamine diphosphate + Enzyme N6-(lipoyl)lysine => [Dihydrolipoyllysine-residue acetyltransferase] S-acetyldihydrolipoyllysine + Thiamin diphosphate. Reaction R03270. No gene is listed for this step.
3) [Dihydrolipoyllysine-residue acetyltransferase] S-acetyldihydrolipoyllysine => Acetyl-CoA + Enzyme N6-(dihydrolipoyl)lysine. Reaction R02569. No gene is listed for this step.
* Alternative to steps 1-3: Pyruvate => Acetyl-CoA. Pyruvate + CoA + NAD+ <=> Acetyl-CoA + CO2 + NADH + H+ (R00209, EC 1.2.1.104). Catalysed by dihydrolipoyl dehydrogenase: Desal_2997, Desal_3027. Alternatively: 2 Reduced ferredoxin + Acetyl-CoA + CO2 + 2 H+ <=> 2 Oxidized ferredoxin + Pyruvate + CoA (R01196, EC 1.2.7.1, 1.2.7.11). Catalysed by 2-oxoglutarate/2-oxoacid ferredoxin oxidoreductase subunit alpha: Desal_1527, Desal_3825; 2-oxoglutarate/2-oxoacid ferredoxin oxidoreductase subunit beta: Desal_1528, Desal_3824; pyruvate-ferredoxin/flavodoxin oxidoreductase: Desal_0729. Alternatively: Pyruvate + CoA + Oxidized flavodoxin <=> Acetyl-CoA + CO2 + Reduced flavodoxin (R10866, EC 1.2.8.1). Catalysed by pyruvate-ferredoxin/flavodoxin oxidoreductase: Desal_0729.
4) Enzyme N6-(dihydrolipoyl)lysine => Enzyme N6-(lipoyl)lysine. Enzyme N6-(dihydrolipoyl)lysine + NAD+ <=> Enzyme N6-(lipoyl)lysine + NADH + H+ (R07618, EC 1.8.1.4). Catalysed by dihydrolipoyl dehydrogenase: Desal_2997, Desal_3027.

Reaction sequence 6 (genes listed for only part of it):
1) Pyruvate => (R)-2-Methylmalate. Reaction R07399. No gene is listed for this step.
2) (R)-2-Methylmalate => 2-Methylmaleate. (R)-2-Methylmalate <=> 2-Methylmaleate + H2O (R03896, EC 4.2.1.35). Catalysed by 3-isopropylmalate/(R)-2-methylmalate dehydratase large subunit: Desal_1583; 3-isopropylmalate/(R)-2-methylmalate dehydratase small subunit: Desal_1584.
3) 2-Methylmaleate => D-erythro-3-Methylmalate. 2-Methylmaleate + H2O <=> D-erythro-3-Methylmalate (R03898, EC 4.2.1.35). Catalysed by 3-isopropylmalate/(R)-2-methylmalate dehydratase large subunit: Desal_1583; 3-isopropylmalate/(R)-2-methylmalate dehydratase small subunit: Desal_1584.
4) D-erythro-3-Methylmalate => 2-Oxobutanoate. 2-Oxobutanoate + CO2 + NADH + H+ <=> D-erythro-3-Methylmalate + NAD+ (R00994, EC 1.1.1.85). Catalysed by 3-isopropylmalate dehydrogenase: Desal_1585.

Further reactions:
* L-Aspartate => 4-Phospho-L-aspartate. ATP + L-Aspartate <=> ADP + 4-Phospho-L-aspartate (R00480, EC 2.7.2.4). Catalysed by aspartate kinase: Desal_1997.
* 4-Phospho-L-aspartate => L-Aspartate 4-semialdehyde. L-Aspartate 4-semialdehyde + Orthophosphate + NADP+ <=> 4-Phospho-L-aspartate + NADPH + H+ (R02291, EC 1.2.1.11). Catalysed by aspartate-semialdehyde dehydrogenase: Desal_2301.
* Links 2-Oxoglutarate + L-Phenylalanine and L-Glutamate + Phenylpyruvate. L-Phenylalanine + 2-Oxoglutarate <=> Phenylpyruvate + L-Glutamate (R00694, EC 2.6.1.1). Catalysed by aspartate aminotransferase: Desal_3772; aspartate aminotransferase: Desal_3407.
* Links 2-Oxoglutarate + L-Tyrosine and L-Glutamate + 3-(4-Hydroxyphenyl)pyruvate. L-Tyrosine + 2-Oxoglutarate <=> 3-(4-Hydroxyphenyl)pyruvate + L-Glutamate (R00734, EC 2.6.1.1). Catalysed by aspartate aminotransferase: Desal_3772; aspartate aminotransferase: Desal_3407.
* 2-Oxoglutarate => Succinyl-CoA. 2 Reduced ferredoxin + Succinyl-CoA + CO2 + 2 H+ <=> 2 Oxidized ferredoxin + 2-Oxoglutarate + CoA (R01197, EC 1.2.7.11, 1.2.7.3). Catalysed by 2-oxoglutarate/2-oxoacid ferredoxin oxidoreductase subunit alpha: Desal_1527, Desal_3825; 2-oxoglutarate/2-oxoacid ferredoxin oxidoreductase subunit beta: Desal_1528, Desal_3824; 2-oxoglutarate ferredoxin oxidoreductase subunit delta: Desal_1526, Desal_3826; 2-oxoglutarate ferredoxin oxidoreductase subunit gamma: Desal_1529, Desal_3823.
* 2-Oxoglutarate => Succinyl-CoA. 2-Oxoglutarate + CoA + NAD+ <=> Succinyl-CoA + CO2 + NADH + H+ (R08549, EC 1.2.1.105). Catalysed by dihydrolipoyl dehydrogenase: Desal_2997, Desal_3027.
* 2-Oxoadipate => Glutaryl-CoA. 2-Oxoadipate + CoA + NAD+ <=> Glutaryl-CoA + CO2 + NADH + H+ (R01933, EC 1.2.1.-). Catalysed by dihydrolipoyl dehydrogenase: Desal_2997, Desal_3027.
* 2-Oxoadipate <=> L-2-Aminoadipate. L-2-Aminoadipate + 2-Oxoglutarate <=> 2-Oxoadipate + L-Glutamate (R01939, EC 2.6.1.39). Catalysed by 2-aminoadipate transaminase: Desal_1473.
* (S)-2-Acetolactate => (R)-Acetoin. (S)-2-Acetolactate <=> (R)-Acetoin + CO2 (R02948, EC 4.1.1.5). Catalysed by acetolactate decarboxylase: Desal_3418.
* 3-Methyl-2-oxobutanoic acid => 2-Methylpropanoyl-CoA. 3-Methyl-2-oxobutanoic acid + CoA + NAD+ <=> 2-Methylpropanoyl-CoA + CO2 + NADH + H+ (R01210, EC 1.2.1.25). Catalysed by dihydrolipoyl dehydrogenase: Desal_2997, Desal_3027.
* 2-Oxobutanoate <=> (S)-2-Aminobutanoate. (S)-2-Aminobutanoate + 2-Oxoglutarate <=> 2-Oxobutanoate + L-Glutamate (R10991, EC 2.6.1.42). Catalysed by branched-chain amino acid aminotransferase: Desal_2302, Desal_2437.
* (S)-3-Methyl-2-oxopentanoic acid => (S)-2-Methylbutanoyl-CoA. (S)-3-Methyl-2-oxopentanoic acid + CoA + NAD+ <=> (S)-2-Methylbutanoyl-CoA + CO2 + NADH + H+ (R03171, EC 1.2.1.25). Catalysed by dihydrolipoyl dehydrogenase: Desal_2997, Desal_3027.
* Oxaloacetate <=> L-Aspartate. L-Aspartate + 2-Oxoglutarate <=> Oxaloacetate + L-Glutamate (R00355, EC 2.6.1.1). Catalysed by aspartate aminotransferase: Desal_3772; aspartate aminotransferase: Desal_3407.
* alpha-Isopropylmalate => (2R,3S)-3-Isopropylmalate. (2R,3S)-3-Isopropylmalate <=> alpha-Isopropylmalate (R10170, EC 4.2.1.33). Catalysed by 3-isopropylmalate/(R)-2-methylmalate dehydratase large subunit: Desal_1583; 3-isopropylmalate/(R)-2-methylmalate dehydratase small subunit: Desal_1584.
* (2R,3S)-3-Isopropylmalate => 4-Methyl-2-oxopentanoate. (2R,3S)-3-Isopropylmalate + NAD+ <=> 4-Methyl-2-oxopentanoate + CO2 + NADH + H+ (R10052, EC 1.1.1.85). Catalysed by 3-isopropylmalate dehydrogenase: Desal_1585.
* 4-Methyl-2-oxopentanoate <=> L-Leucine. L-Leucine + 2-Oxoglutarate <=> 4-Methyl-2-oxopentanoate + L-Glutamate (R01090, EC 2.6.1.42). Catalysed by branched-chain amino acid aminotransferase: Desal_2302, Desal_2437.
* 4-Methyl-2-oxopentanoate => 3-Methylbutanoyl-CoA. 4-Methyl-2-oxopentanoate + CoA + NAD+ <=> 3-Methylbutanoyl-CoA + CO2 + NADH + H+ (R01651, EC 1.2.1.25). Catalysed by dihydrolipoyl dehydrogenase: Desal_2997, Desal_3027.
* L-Alanine <=> Pyruvate. L-Alanine + Glyoxylate <=> Pyruvate + Glycine (R00369, EC 2.6.1.-). Catalysed by 2-aminoadipate transaminase: Desal_1473.
* 2-(2'-Methylthio)ethylmalic acid <=> 3-(2'-Methylthio)ethylmalic acid (R08620, EC 4.2.1.170). Catalysed by 3-isopropylmalate/(R)-2-methylmalate dehydratase large subunit: Desal_1583.
* Links 2-Oxo-5-methylthiopentanoic acid and Homomethionine. 2-Oxo-5-methylthiopentanoic acid + L-Amino acid <=> Homomethionine + 2-Oxo acid (R08622, EC 2.6.1.-). Catalysed by branched-chain amino acid aminotransferase: Desal_2302, Desal_2437.
* 2-(3'-Methylthio)propylmalic acid <=> 3-(3'-Methylthio)propylmalic acid (R08624, EC 4.2.1.170). Catalysed by 3-isopropylmalate/(R)-2-methylmalate dehydratase large subunit: Desal_1583.
* Links 2-Oxo-6-methylthiohexanoic acid and Dihomomethionine. 2-Oxo-6-methylthiohexanoic acid + L-Amino acid <=> Dihomomethionine + 2-Oxo acid (R08626, EC 2.6.1.-). Catalysed by branched-chain amino acid aminotransferase: Desal_2302, Desal_2437.
* 2-(4'-Methylthio)butylmalic acid <=> 3-(4'-Methylthio)butylmalic acid (R08628, EC 4.2.1.170). Catalysed by 3-isopropylmalate/(R)-2-methylmalate dehydratase large subunit: Desal_1583.
* 2-(5'-Methylthio)pentylmalic acid <=> 3-(5'-Methylthio)pentylmalic acid (R08634, EC 4.2.1.170). Catalysed by 3-isopropylmalate/(R)-2-methylmalate dehydratase large subunit: Desal_1583.
* 2-(6'-Methylthio)hexylmalic acid <=> 3-(6'-Methylthio)hexylmalic acid (R08641, EC 4.2.1.170). Catalysed by 3-isopropylmalate/(R)-2-methylmalate dehydratase large subunit: Desal_1583.
* 2-(7'-Methylthio)heptylmalic acid <=> 3-(7'-Methylthio)heptylmalic acid (R08645, EC 4.2.1.170). Catalysed by 3-isopropylmalate/(R)-2-methylmalate dehydratase large subunit: Desal_1583.

The pathway described above: 2-Oxocarboxylic acid metabolism - Maridesulfovibrio salexigens
KEGG pathway dsa01210
Class: Pathway map

2-Oxocarboxylic acids, also called 2-oxo acids and alpha-keto acids, are the most elementary set of metabolites that includes pyruvate (2-oxopropanoate), 2-oxobutanoate, oxaloacetate (2-oxosuccinate) and 2-oxoglutarate. This diagram illustrates the architecture of chain extension and modification reaction modules for 2-oxocarboxylic acids. The chain extension module RM001 is a tricarboxylic pathway where acetyl-CoA derived carbon is used to extend the chain length by one. The chain modification modules RM002 (including RM032) and RM033, together with a reductive amination step (RC00006 or RC00036), generate basic and branched-chain amino acids, respectively. The modification module RM030 is used in the biosynthesis of glucosinolates, a class of plant secondary metabolites, for conversion to oxime followed by addition of thio-glucose moiety. Furthermore, the chain extension from 2-oxoadipate to 2-oxosuberate is followed by coenzyme B biosynthesis in methonogenic archaea.

Modules complete in this genome:
* Valine/isoleucine biosynthesis, pyruvate => valine / 2-oxobutanoate => isoleucine (M00019)
* Ornithine biosynthesis, glutamate => ornithine (M00028)
* Citrate cycle, first carbon oxidation, oxaloacetate => 2-oxoglutarate (M00010)
* Leucine biosynthesis, 2-oxoisovalerate => 2-oxoisocaproate (M00432)
* Pyruvate oxidation, pyruvate => acetyl-CoA (M00307)
